Path2Models BMID000000140795: Vitamin B6 metabolism
Organism: Pseudomonas mendocina (strain ymp)
15 reactions and 14 genes.
The model assigns no subsystems; reactions are grouped by the KEGG pathway of their KEGG reaction, so a group may be only a fragment of its pathway. Arrows are two-way because the pipeline did not curate directions.

1. Pyridoxamine-5'-phosphate:oxygen oxidoreductase (deaminating) (MNXR4532_i), EC 1.4.3.5
   H2O + pyridoxamine 5'-phosphate(1-) + dioxygen <-> NH4(+) + pyridoxal 5'-phosphate + hydrogen peroxide  (intracellular)
   Genes: Pmen_1436 or MetaCyc_GHR6_3748_MONOMER or MetaCyc_GHR6_1456_MONOMER
   KEGG R00277

2. Pyridoxamine:oxygen oxidoreductase (deaminating) (MNXR14875_i), EC 1.4.3.5
   H2O + dioxygen + pyridoxaminium(1+) <-> NH4(+) + hydrogen peroxide + pyridoxal  (intracellular)
   Genes: Pmen_1436
   KEGG R01710

3. Pyridoxine:oxygen oxidoreductase (deaminating) (MNXR4540_i), EC 1.1.3.12, 1.4.3.5
   dioxygen + pyridoxine <-> hydrogen peroxide + pyridoxal  (intracellular)
   Genes: Pmen_1436
   KEGG R01711

4. Pyridoxine:NADP+ 4-oxidoreductase (MNXR6914_i), EC 1.1.1.65
   H(+) + pyridoxal + NADPH <-> pyridoxine + NADP(+)  (intracellular)
   Genes: Pmen_1436
   KEGG R01708

5. ATP:pyridoxine 5'-phosphotransferase (MNXR4539_i), EC 2.7.1.-, 2.7.1.35
   H(+) + pyridoxine 5'-phosphate(2-) + ADP <-> ATP + pyridoxine  (intracellular)
   KEGG R01909

6. ATP:pyridoxal 5'-phosphotransferase (MNXR4538_i), EC 2.7.1.35
   H(+) + pyridoxal 5'-phosphate + ADP <-> ATP + pyridoxal  (intracellular)
   KEGG R00174

7. Pyridoxine 5-phosphate:oxygen oxidoreductase (MNXR4138_i), EC 1.4.3.5
   dioxygen + pyridoxine 5'-phosphate(2-) <-> pyridoxal 5'-phosphate + hydrogen peroxide  (intracellular)
   Genes: Pmen_1436 or MetaCyc_GHR6_1456_MONOMER
   KEGG R00278

8. pyridoxine 5'-phosphate synthase (MNXR8716_i), EC 2.6.99.2
   H(+) + 2 H2O + pyridoxine 5'-phosphate(2-) + phosphate <-> 3-ammonio-2-oxopropyl phosphate(1-) + 1-deoxy-D-xylulose 5-phosphate(2-)  (intracellular)
   Genes: Pmen_1478 or MetaCyc_GHR6_1498_MONOMER
   KEGG R05838

9. R07406 (MNXR60406_i), EC 1.1.1.262
   2 H(+) + (2S)-2-amino-3-oxo-4-(phosphonatooxy)butanoate <-> 3-ammonio-2-oxopropyl phosphate(1-) + CO(2)  (intracellular)
   KEGG R07406

10. ATP:pyridoxal 5'-phosphotransferase (MNXR4534_i), EC 2.7.1.35
   H(+) + pyridoxamine 5'-phosphate(1-) + ADP <-> ATP + pyridoxaminium(1+)  (intracellular)
   KEGG R02493

11. O-Phospho-4-hydroxy-L-threonine phospho-lyase (adding water) (MNXR239_i), EC 4.2.3.1
   H2O + 4-(phosphonooxy)-L-threonine <-> 4-hydroxy-L-threonine + phosphate  (intracellular)
   Genes: Pmen_3393
   KEGG R05086

12. NAD-dependent threonine 4-phosphate dehydrogenase (MNXR56517_i), EC 1.1.1.262
   2 H(+) + NADH(2-) + (2S)-2-amino-3-oxo-4-(phosphonatooxy)butanoate <-> 4-(phosphonooxy)-L-threonine + NAD(+)  (intracellular)
   Genes: Pmen_4012 or MetaCyc_GHR6_4084_MONOMER
   KEGG R05681

13. 4-phospho-D-erythronate:NAD+ 2-oxidoreductase (MNXR4160_i), EC 1.1.1.290
   H(+) + NADH(2-) + (R)-3-hydroxy-2-oxo-4-(phosphonatoooxy)butanoate <-> 4-O-phosphonato-D-erythronate(3-) + NAD(+)  (intracellular)
   Genes: Pmen_1908 or MetaCyc_GHR6_1933_MONOMER
   KEGG R04210

14. D-erythrose 4-phosphate:NAD+ oxidoreductase (MNXR1822_i), EC 1.2.1.72
   H2O + D-erythrose 4-phosphate(2-) + NAD(+) <-> 2 H(+) + NADH(2-) + 4-O-phosphonato-D-erythronate(3-)  (intracellular)
   Genes: Pmen_0459 or MetaCyc_GHR6_459_MONOMER
   KEGG R01825

15. O-Phospho-4-hydroxy-L-threonine:2-oxoglutarate aminotransferase (MNXR32039_i), EC 2.6.1.52
   2-oxoglutarate + 4-(phosphonooxy)-L-threonine <-> (R)-3-hydroxy-2-oxo-4-(phosphonatoooxy)butanoate + L-glutamate  (intracellular)
   Genes: Pmen_1849 or MetaCyc_GHR6_1873_MONOMER
   KEGG R05085